Glycerophospholipid metabolism in Pseudomonas aeruginosa
Subsystem of Pseudomonas_aeruginosa_BLD18_SEED_model (liaochen1988/Source_code_for_Pseudomonas_Metabolomics_Paper), a genome-scale metabolic model of Pseudomonas aeruginosa. It holds 9 reactions and 13 genes.
The model file names no subsystems; reactions are grouped by the subsystem or pathway that their identifiers have in BiGG, VMH, KEGG or MetaCyc, so a group may be only a fragment of its pathway.

reaction | equation | compartment | EC | gene rule | PMID
rxn02026_c0: Serine-phosphoethanolamine ethanolaminephosphohydrolase | H2O + Serine phosphoethanolamine <-> L-Serine + H+ + Phosphoethanolamine | cytosol_0 | 3.1.4.13 | fig|287.6643.peg.5892 | -
rxn01479_c0: CTP:ethanolamine-phosphate cytidylyltransferase | CTP + Phosphoethanolamine <-> PPi + CDPethanolamine | cytosol_0 | 2.7.7.14 | fig|287.6643.peg.1032 or fig|287.6643.peg.5838 | -
rxn00758_c0: sn-Glycero-3-phosphocholine glycerophosphohydrolase | H2O + Glycerophosphocholine -> H+ + Glycerol-3-phosphate + Choline | cytosol_0 | 3.1.4.2, 3.1.4.46 | fig|287.6643.peg.2165 or fig|287.6643.peg.5708 | -
rxn00612_c0: sn-Glycerol-3-phosphate:NADP+ 2-oxidoreductase | NADP + Glycerol-3-phosphate <-> NADPH + H+ + Glycerone-phosphate | cytosol_0 | 1.1.1.94 | fig|287.6643.peg.4128 or fig|287.6643.peg.4128 | -
rxn00611_c0: sn-Glycerol-3-phosphate:NAD+ 2-oxidoreductase | NAD + Glycerol-3-phosphate <-> NADH + H+ + Glycerone-phosphate | cytosol_0 | 1.1.1.8, 1.1.1.94 | fig|287.6643.peg.4128 or fig|287.6643.peg.4128 | -
rxn00616_c0: sn-Glycerol-3-phosphate:(acceptor) 2-oxidoreductase | FAD + H+ + Glycerol-3-phosphate <-> Glycerone-phosphate + FADH2 | cytosol_0 | 1.1.5.3, 1.1.99.5 | (fig|287.6643.peg.2129 or fig|287.6643.peg.1505) or fig|287.6643.peg.5917 | -
rxn06098_c0: Phosphatidylcholine:sterol O-acyltransferase | Sterol + Lecithin <-> 2-Lysolecithin + Steryl ester | cytosol_0 | 2.3.1.43 | fig|287.6643.peg.571 | -
rxn01073_c0: sn-Glycero-3-phosphoethanolamine glycerophosphohydrolase | H2O + Glycerophosphoethanolamine -> H+ + Glycerol-3-phosphate + Aminoethanol | cytosol_0 | 3.1.4.2, 3.1.4.46 | fig|287.6643.peg.2165 or fig|287.6643.peg.5708 | -
rxn00539_c0: ethanolamine ammonia lyase acetaldehyde forming | Aminoethanol -> NH3 + Acetaldehyde | cytosol_0 | 4.3.1.7 | fig|287.6643.peg.1013 or fig|287.6643.peg.1012 or fig|287.6643.peg.2721 | -

Genes: fig|287.6643.peg.1013, fig|287.6643.peg.1012, fig|287.6643.peg.2721, fig|287.6643.peg.4128, fig|287.6643.peg.5892, fig|287.6643.peg.2165, fig|287.6643.peg.5708, fig|287.6643.peg.571, fig|287.6643.peg.1032, fig|287.6643.peg.5838, fig|287.6643.peg.2129, fig|287.6643.peg.1505, fig|287.6643.peg.5917